1965625.0 (lanl/friendlyNets): Phenylalanine, tyrosine and tryptophan biosynthesis
Organism: Olsenella sp. An290
12 reactions and 10 genes.
The model file names no subsystems; reactions are grouped by the subsystem or pathway that their identifiers have in BiGG, VMH, KEGG or MetaCyc, so a group may be only a fragment of its pathway.

1. L-arogenate:NADP+ oxidoreductase (rxn00526_c0), EC 1.3.1.78, 1.3.1.79
   Pretyrosine + NADP => L-Tyrosine + NADPH + CO2  (cytosol)
   Genes: WP_255375235.1

2. ATP:shikimate 3-phosphotransferase (rxn01739_c0), EC 2.7.1.71
   Shikimate + ATP => 3-phosphoshikimate + ADP + H+  (cytosol)
   Genes: WP_087321694.1

3. Phosphoenolpyruvate:3-phosphoshikimate 5-O-(1-carboxyvinyl)-transferase (rxn02476_c0), EC 2.5.1.19
   Phosphoenolpyruvate + 3-phosphoshikimate <=> Phosphate + 5-O--1-Carboxyvinyl-3-phosphoshikimate  (cytosol)
   Genes: WP_087321369.1

4. 5-O-(1-Carboxyvinyl)-3-phosphoshikimate phosphate-lyase (chorismate-forming) (rxn01255_c0), EC 4.2.3.5
   5-O--1-Carboxyvinyl-3-phosphoshikimate => Phosphate + Chorismate  (cytosol)
   Genes: WP_087321367.1

5. Chorismate pyruvatemutase (rxn01256_c0), EC 5.4.99.5
   Chorismate => Prephenate  (cytosol)
   Genes: WP_087321365.1 or WP_087321365.1

6. Prephenate:NAD+ oxidoreductase(decarboxylating) (rxn01268_c0), EC 1.3.1.12
   Prephenate + NAD => p-hydroxyphenylpyruvate + NADH + CO2  (cytosol)
   Genes: WP_087321369.1

7. prephenate hydro-lyase (decarboxylating; phenylpyruvate-forming) (rxn01000_c0), EC 4.2.1.51, 4.2.1.91
   H+ + Prephenate => Phenylpyruvate + H2O + CO2  (cytosol)
   Genes: WP_087321365.1 or WP_087321365.1

8. Shikimate:NADP+ 3-oxidoreductase (rxn01740_c0), EC 1.1.1.25, 1.1.1.282
   NADP + Shikimate <=> 3-Dehydroshikimate + NADPH + H+  (cytosol)
   Genes: WP_087321363.1

9. Phosphoenolpyruvate:D-erythrose-4-phosphate C-(1-carboxyvinyl)transferase (phosphate hydrolysing, 2-carboxy-2-oxoethyl-forming) (rxn01332_c0), EC 2.5.1.54, 4.1.2.15
   H2O + Phosphoenolpyruvate + D-Erythrose4-phosphate => Phosphate + DAHP  (cytosol)
   Genes: WP_087322262.1 and WP_087321373.1

10. 2-Dehydro-3-deoxy-D-arabino-heptonate 7-phosphate phosphate-lyase (cyclyzing) (rxn02212_c0), EC 4.2.3.4
   DAHP => 5-Dehydroquinate + Phosphate  (cytosol)
   Genes: WP_087321371.1

11. 3-Dehydroquinate hydro-lyase (rxn02213_c0), EC 4.2.1.10
   5-Dehydroquinate => H2O + 3-Dehydroshikimate  (cytosol)
   Genes: WP_087321361.1

12. L-arogenate:NAD+ oxidoreductase (rxn00525_c0), EC 1.3.1.43, 1.3.1.79
   NAD + Pretyrosine => NADH + CO2 + L-Tyrosine  (cytosol)
   Genes: WP_255375235.1